One subsystem of CA (cumbof/muODE), a genome-scale metabolic model of an organism or community that the file does not name: 5 reactions and 1 gene.

- H2O + GTP -> 2 H+ + Formate + 7,8-Dihydroneopterin 3'-triphosphate in the cytosol. GTP 7,8-8,9-dihydrolase (EC 3.5.4.16), encoded by AAVN02000001_1_427. KEGG R00424; MetaNetX MNXR100453.
- H2O + Formamidopyrimidine nucleoside triphosphate <-> H+ + Formate + 2,5-Diaminopyrimidine nucleoside triphosphate in the cytosol. formamidopyrimidine nucleoside triphosphate amidohydrolase (EC 3.5.4.16), encoded by AAVN02000001_1_427. MetaNetX MNXR105382.
- 2,5-Diaminopyrimidine nucleoside triphosphate <-> 2,5-Diamino-6-(5'-triphosphoryl-3',4'-trihydroxy-2'-oxopentyl)- amino-4-oxopyrimidine in the cytosol. 2,5-Diaminopyrimidine nucleoside triphosphate mutase (EC 3.5.4.16), encoded by AAVN02000001_1_427. KEGG R05048; MetaNetX MNXR105383.
- 2,5-Diamino-6-(5'-triphosphoryl-3',4'-trihydroxy-2'-oxopentyl)- amino-4-oxopyrimidine -> H2O + 7,8-Dihydroneopterin 3'-triphosphate in the cytosol. 2-Amino-4-hydroxy-6-(erythro-1,2,3-trihydroxypropyl) dihydropteridine triphosphate hydrolase (EC 3.5.4.16), encoded by AAVN02000001_1_427. KEGG R04639; MetaNetX MNXR105370.
- H2O + GTP -> H+ + Formamidopyrimidine nucleoside triphosphate in the cytosol. GTP 8,9-hydrolase (EC 3.5.4.16), encoded by AAVN02000001_1_427. MetaNetX MNXR105308.

Subsystem: 6-hydroxymethyl-dihydropterin diphosphate biosynthesis IV (Plasmodium)